Urea cycle in Streptococcus pneumoniae CDC0288 04
Subsystem of AGORA2 Streptococcus pneumoniae CDC0288 04, a genome-scale metabolic model of Streptococcus pneumoniae CDC0288 04, version 2.01. It holds 4 reactions and 2 genes.

- L-Glutamate 5-semialdehyde → 1-Pyrroline-5-carboxylate + H2O + H+ in the cytosol. L-Glutamate 5-Semialdehyde Dehydratase (Spontaneous), no gene assigned.
- Carbamoyl phosphate + Ornithine ⇌ L-citrulline + H+ + phosphate in the cytosol. ornithine carbamoyltransferase (EC 2.1.3.3), encoded by 453364.9.1221_21.peg.
- H+ + Ornithine → CO2 + Putrescine in the cytosol. Ornithine Decarboxylase (EC 4.1.1.17), no gene assigned.
- S-Adenosylmethioninamine + Putrescine → 5-Methylthioadenosine + H+ + Spermidine in the cytosol. Spermidine Synthase (EC 2.5.1.16), encoded by SP28804_RS06285.